One subsystem of Generated from BioCyc Pathway/Genome Database (bernardnguyen/RetSynth), a genome-scale metabolic model of an organism or community that the file does not name: 8 reactions.

reaction | equation | compartment | EC | gene rule | PMID
UDP-glucuronate:cyclo-DOPA-5-O-glucoside2'-O-beta-D-glucuronosyltransferase | cyclo-dopa 5-O-glucoside + UDP-alpha-D-glucuronate -> H+ + cyclo-dopa glucuronosyl glucoside + UDP | CCO-CYTOSOL | 2.4.1.- | - | -
R08818 | 2 H+ + cyclo-dopa glucuronosyl glucoside + betalamate -> amaranthin + H2O | CCO-CYTOSOL | - | - | -
RXN-8493-CPD-8658/CPD-15281//CPD-8676/ALPHA-GLUCOSE.43. | amaranthin + 1-O-feruloyl-beta-D-glucose -> celosianin II + alpha-D-glucopyranose | CCO-CYTOSOL | 2.3.1.- | - | -
RXN-8493-CPD-8658/CPD-15281//CPD-8676/GLC.33. | amaranthin + 1-O-feruloyl-beta-D-glucose -> celosianin II + beta-D-glucopyranose | CCO-CYTOSOL | 2.3.1.- | - | -
1-O-feruloyl-beta-D-glucose:amaranthin feruloyltransferase | amaranthin + 1-O-feruloyl-beta-D-glucose -> celosianin II + D-glucopyranose | CCO-CYTOSOL | 2.3.1.- | - | -
RXN-8492-CPD-8658/CPD-8674//CPD-8675/ALPHA-GLUCOSE.42. | amaranthin + 1-O-(4-coumaroyl)-beta-D-glucose -> celosianin I + alpha-D-glucopyranose | CCO-CYTOSOL | 2.3.1.- | - | -
RXN-8492-CPD-8658/CPD-8674//CPD-8675/GLC.32. | amaranthin + 1-O-(4-coumaroyl)-beta-D-glucose -> celosianin I + beta-D-glucopyranose | CCO-CYTOSOL | 2.3.1.- | - | -
RXN-8492 | amaranthin + 1-O-(4-coumaroyl)-beta-D-glucose -> celosianin I + D-glucopyranose | CCO-CYTOSOL | 2.3.1.- | - | -

Subsystem: PWY-5400, PWY-5405